Pathway: Glycerophospholipid metabolism - Lactobacillus amylovorus GRL1118
KEGG pathway lay00564
Organism: Lactobacillus amylovorus GRL1118 (Prokaryotes > Bacteria > Bacilli > Lactobacillus)
Derived from the reference map by orthology, which does not show that the pathway is active here.
Class: Metabolism > Lipid metabolism

Reactions:
  Phosphatidate => CDP-diacylglycerol. CTP + Phosphatidate <=> Diphosphate + CDP-diacylglycerol (R01799, EC 2.7.7.41). Catalysed by phosphatidate cytidylyltransferase: LAB52_06475.
  1,2-Diacyl-sn-glycerol => Phosphatidate. ATP + 1,2-Diacyl-sn-glycerol <=> ADP + Phosphatidate (R02240, EC 2.7.1.107). Catalysed by diacylglycerol kinase (ATP): LAB52_02725.
  sn-Glycero-3-phosphocholine => sn-Glycerol 3-phosphate + Choline. sn-Glycero-3-phosphocholine + H2O <=> Choline + sn-Glycerol 3-phosphate (R01030, EC 3.1.4.46). Catalysed by glycerophosphoryl diester phosphodiesterase: LAB52_02540, LAB52_00555, LAB52_02130.
  sn-Glycerol 3-phosphate <=> Glycerone phosphate. sn-Glycerol 3-phosphate + NAD+ <=> Glycerone phosphate + NADH + H+ (R00842, EC 1.1.1.94). Catalysed by glycerol-3-phosphate dehydrogenase (NAD(P)+): gpsA (LAB52_03345).
  1-Acyl-sn-glycerol 3-phosphate => Phosphatidate. Phosphatidate + CoA <=> 1-Acyl-sn-glycerol 3-phosphate + Acyl-CoA (R02241, EC 2.3.1.51). Catalysed by 1-acyl-sn-glycerol-3-phosphate acyltransferase: LAB52_06510.
  sn-Glycerol 3-phosphate <=> Glycerone phosphate. sn-Glycerol 3-phosphate + NADP+ <=> Glycerone phosphate + NADPH + H+ (R00844, EC 1.1.1.94). Catalysed by glycerol-3-phosphate dehydrogenase (NAD(P)+): gpsA.
  sn-Glycerol 3-phosphate => CDP-glycerol. CTP + sn-Glycerol 3-phosphate <=> Diphosphate + CDP-glycerol (R00856, EC 2.7.7.39). Catalysed by glycerol-3-phosphate cytidylyltransferase: LAB52_02640.
  sn-Glycerol 3-phosphate => 1-Acyl-sn-glycerol 3-phosphate. Acyl phosphate + sn-Glycerol 3-phosphate <=> 1-Acyl-sn-glycerol 3-phosphate + Orthophosphate (R12241, EC 2.3.1.275). Catalysed by acyl phosphate:glycerol-3-phosphate acyltransferase: LAB52_05675, LAB52_00980.
  sn-Glycero-3-phosphoethanolamine => Ethanolamine + sn-Glycerol 3-phosphate. sn-Glycero-3-phosphoethanolamine + H2O <=> Ethanolamine + sn-Glycerol 3-phosphate (R01470, EC 3.1.4.46). Catalysed by glycerophosphoryl diester phosphodiesterase: LAB52_02540, LAB52_00555, LAB52_02130.
  CDP-diacylglycerol => Phosphatidylglycerophosphate. CDP-diacylglycerol + sn-Glycerol 3-phosphate <=> CMP + Phosphatidylglycerophosphate (R01801, EC 2.7.8.5). Catalysed by CDP-diacylglycerol---glycerol-3-phosphate 3-phosphatidyltransferase: LAB52_03280.
  Phosphatidylglycerol => Cardiolipin. 2 Phosphatidylglycerol <=> Cardiolipin + Glycerol (R07390, EC 2.7.8.-). Catalysed by cardiolipin synthase A/B: LAB52_00645, LAB52_06345.
